KBase model GCF_000024285.1: Pentose and glucuronate interconversions
Organism: Alicyclobacillus acidocaldarius subsp. acidocaldarius DSM 446
11 reactions and 11 genes.
The model file names no subsystems; reactions are grouped by the subsystem or pathway that their identifiers have in BiGG, VMH, KEGG or MetaCyc, so a group may be only a fragment of its pathway.

reaction | equation | compartment | EC | gene rule | PMID
ATP:D-ribulose 5-phosphotransferase | ATP + D-Ribulose <=> ADP + H+ + D-Ribulose5-phosphate | cytosol | 2.7.1.16, 2.7.1.47 | AACI_RS14375 | -
D-xylose aldose-ketose-isomerase | Xylose <=> D-Lyxulose | cytosol | 5.3.1.5 | AACI_RS10765 | -
ATP:D-xylulose 5-phosphotransferase | ATP + D-Lyxulose <=> ADP + H+ + D-Xylulose5-phosphate | cytosol | 2.7.1.17 | AACI_RS03945 and AACI_RS10760 | -
L-ribulose-5-phosphate 4-epimerase | L-ribulose-5-phosphate <=> D-Xylulose5-phosphate | cytosol | 5.1.3.4 | AACI_RS14370 | -
UTP:alpha-D-glucose-1-phosphate uridylyltransferase | UTP + Glucose-1-phosphate <=> PPi + UDP-glucose | cytosol | 2.7.7.9 | AACI_RS10235 | -
D-Altronate:NAD+ 3-oxidoreductase | NAD + D-Altronate <=> NADH + H+ + D-Tagaturonate | cytosol | 1.1.1.58 | AACI_RS07760 | -
ATP:L-xylulose 1-phosphotransferase | ATP + L-Lyxulose <=> ADP + H+ + L-Xylulose 1-phosphate | cytosol | 2.7.1.5 | AACI_RS03545 | -
L-Arabitol:NADP+ 1-oxidoreductase | NADP + L-Lyxitol <=> NADPH + H+ + L-Arabinose | cytosol | 1.1.1.21 | AACI_RS04235 | -
L-Arabinose aldose-ketose-isomerase | L-Arabinose <=> L-Ribulose | cytosol | 5.3.1.4 | AACI_RS14365 | -
ATP:L-ribulose 5-phosphotransferase | ATP + L-Ribulose <=> ADP + H+ + L-ribulose-5-phosphate | cytosol | 2.7.1.16 | AACI_RS14375 | -
D-mannonate hydro-lyase | D-Mannonate => H2O + 2-keto-3-deoxygluconate | cytosol | 4.2.1.8 | AACI_RS11325 | -